EMBL GEMs Paludibacter propionicigenes WB4: Lipopolysaccharide Biosynthesis / Recycling
Organism: Paludibacter propionicigenes WB4
16 reactions and 11 genes.
The model file names no subsystems; reactions are grouped by the subsystem or pathway that their identifiers have in BiGG, VMH, KEGG or MetaCyc, so a group may be only a fragment of its pathway.

1. 3-deoxy -D-manno-octulosonic -acid 8-phosphate synthase (KDOPS), EC 2.5.1.55
   D-Arabinose 5-phosphate + H2O + Phosphoenolpyruvate => 3-Deoxy-D-manno-octulosonate 8-phosphate + Phosphate  (cytosol)

2. 3-deoxy-manno-octulosonate-8-phosphatase (KDOPP), EC 3.1.3.45
   H2O + 3-Deoxy-D-manno-octulosonate 8-phosphate => 3-Deoxy-D-manno-2-octulosonate + Phosphate  (cytosol)

3. 3-deoxy-manno-octulosonate cytidylyltransferase (KDOCT2), EC 2.7.7.38
   CTP + 3-Deoxy-D-manno-2-octulosonate => CMP-3-deoxy-D-manno-octulosonate + Diphosphate  (cytosol)
   Genes: WP_013446517.1

4. 3-deoxy-D-manno-octulosonic acid transferase (MOAT), EC 2.4.99.12
   CMP-3-deoxy-D-manno-octulosonate + 2,3,2'3'-Tetrakis(beta-hydroxymyristoyl)-D-glucosaminyl-1,6-beta-D-glucosamine 1,4'-bisphosphate => CMP + H+ + KDO-lipid IV(A)  (cytosol)
   Genes: WP_013446097.1

5. 3-deoxy-D-manno-octulosonic acid transferase (MOAT2), EC 2.4.99.13
   CMP-3-deoxy-D-manno-octulosonate + KDO-lipid IV(A) => CMP + H+ + KDO(2)-lipid IV(A)  (cytosol)
   Genes: WP_013446097.1

6. Endotoxin Synthesis (lauroyl transferase) (EDTXS1), EC 2.3.1.241
   Dodecanoyl-ACP (n-C12:0ACP) + KDO(2)-lipid IV(A) => Acyl carrier protein + KDO(2)-lipid IV(A) with laurate  (cytosol)
   Genes: WP_013444133.1

7. UDP-N-acetylglucosamine acyltransferase (UAGAAT), EC 2.3.1.129
   (R)-3-Hydroxytetradecanoyl-[acyl-carrier protein] + UDP-N-acetyl-D-glucosamine <=> Acyl carrier protein + UDP-3-O-(3-hydroxytetradecanoyl)-N-acetylglucosamine  (cytosol)
   Genes: WP_013445928.1

8. UDP-3-O-acetylglucosamine deacetylase (UHGADA), EC 3.5.1.108
   H2O + UDP-3-O-(3-hydroxytetradecanoyl)-N-acetylglucosamine => Acetate + UDP-3-O-(3-hydroxytetradecanoyl)-D-glucosamine  (cytosol)
   Genes: WP_013445927.1

9. UDP-3-O-(3-hydroxymyristoyl)glucosamine acyltransferase (U23GAAT), EC 2.3.1.191
   (R)-3-Hydroxytetradecanoyl-[acyl-carrier protein] + UDP-3-O-(3-hydroxytetradecanoyl)-D-glucosamine => Acyl carrier protein + H+ + UDP-2,3-bis(3-hydroxytetradecanoyl)glucosamine  (cytosol)
   Genes: WP_013445926.1

10. Lipid A disaccaride synthase (LPADSS), EC 2.4.1.182
   2,3-Bis(3-hydroxytetradecanoyl)-beta-D-glucosaminyl 1-phosphate + UDP-2,3-bis(3-hydroxytetradecanoyl)glucosamine => H+ + Lipid A Disaccharide + UDP  (cytosol)
   Genes: WP_013446526.1

11. Tetraacyldisaccharide 4'kinase (TDSK), EC 2.7.1.130
   ATP + Lipid A Disaccharide => ADP + H+ + 2,3,2'3'-Tetrakis(beta-hydroxymyristoyl)-D-glucosaminyl-1,6-beta-D-glucosamine 1,4'-bisphosphate  (cytosol)
   Genes: WP_013445692.1

12. UDP-sugar hydrolase (USHD), EC 3.6.1.54
   H2O + UDP-2,3-bis(3-hydroxytetradecanoyl)glucosamine => 2 H+ + 2,3-Bis(3-hydroxytetradecanoyl)-beta-D-glucosaminyl 1-phosphate + UMP  (cytosol)
   Genes: WP_013444787.1

13. Endotoxin Synthesis (myristoyl transferase) (EDTXS2), EC 2.3.1.243
   KDO(2)-lipid IV(A) with laurate + Myristoyl-ACP (n-C14:0ACP) => Acyl carrier protein + KDO(2)-lipid (A)  (cytosol)

14. Lipid A transport via ABC system (periplasm) (LIPAabcpp)
   ATP [cytosol] + H2O [cytosol] + KDO(2)-lipid (A) [cytosol] => ADP [cytosol] + H+ [cytosol] + Phosphate [cytosol] + KDO(2)-lipid (A) [periplasm]
   Genes: WP_013443861.1 or WP_013445696.1

15. Phosphoethanolamine transferase (c-C16:1) (PETNT181pp)
   KDO(2)-lipid (A) + Phosphatidylethanolamine (dioctadec-11-enoyl, n-C18:1) => 1,2-Diacyl-sn-glycerol (dioctadec-11-enoyl, n-C18:1) + Phosphoethanolamine KDO(2)-lipid (A)  (periplasm)

16. Phosphoethanolamine lipid A transport via ABC system (periplasm to extracellular) (ENLIPAabctex)
   ATP [cytosol] + H2O [cytosol] + Phosphoethanolamine KDO(2)-lipid (A) [periplasm] => ADP [cytosol] + H+ [cytosol] + Phosphate [cytosol] + Phosphoethanolamine KDO(2)-lipid (A) [extracellular space]